One subsystem of AGORA 1.03 Prevotella brevis ATCC 19188, a genome-scale metabolic model of Prevotella brevis ATCC 19188: 28 reactions and 16 genes.

1. adenosylcobyric acid synthase (glutamine-hydrolysing), EC 6.3.5.10
   Adenosyl cobyrinate diamide + 4 ATP + 4 L-glutamine + 4 Water => adenosyl-cobyric acid + 4 ADP + 4 L-glutamate(1-) + 4 proton + 4 hydrogenphosphate  (cytosol)
   Genes: g.242253.CDS.1398

2. adenosylcobinamide-phosphate synthase, EC 6.3.1.10
   adenosyl-cobyric acid + 1-Aminopropan-2-ol + ATP => Adenosyl cobinamide + ADP + proton + hydrogenphosphate  (cytosol)
   Genes: g.242253.CDS.1956

3. Adenosyl cobinamide kinase, EC 2.7.1.156
   Adenosyl cobinamide + ATP => Adenosyl cobinamide phosphate + ADP + proton  (cytosol)
   Genes: g.242253.CDS.1912 or g.242253.CDS.841

4. Adenosyl cobinamide phosphate guanyltransferase, EC 2.7.7.62
   Adenosyl cobinamide phosphate + GTP + proton => Adenosine-GDP-cobinamide + Diphosphate  (cytosol)
   Genes: g.242253.CDS.1912

5. Adenosylcobalamin 5-phosphate synthase, EC 2.7.8.26
   Adenosine-GDP-cobinamide + N1-(alpha-D-ribosyl)-5,6-dimethylbenzimidazole => Adenosylcobalamin + GMP + proton  (cytosol)
   Genes: g.242253.CDS.1866

6. Adenosyl cobinamide kinase (GTP)
   Adenosyl cobinamide + GTP => Adenosyl cobinamide phosphate + GDP + proton  (cytosol)
   Genes: g.242253.CDS.1912 or g.242253.CDS.841

7. Cobinamide adenyltransferase, EC 2.5.1.17
   ATP + Cobinamide + proton <=> Adenosyl cobinamide + triphosphate(5-)  (cytosol)
   Genes: unknown gene

8. adenosylcobinamide-phosphate synthase, EC 6.3.1.10
   adenosyl-cobyric acid + D-1-Aminopropan-2-ol O-phosphate + ATP => Adenosyl cobinamide phosphate + ADP + proton + hydrogenphosphate  (cytosol)
   Genes: g.242253.CDS.1956

9. Oxygen Independent coproporphyrinogen-III oxidase, EC 1.3.98.3, 1.3.99.22
   2 S-Adenosyl-L-methionine + Coproporphyrinogen III => 2 carbon dioxide + 2 5-Deoxyadenosine + 2 L-methionine + Protoporphyrinogen IX  (cytosol)
   Genes: g.242253.CDS.1050

10. precorrin-3B C17-methyltransferase, EC 2.1.1.131
   S-Adenosyl-L-methionine + Precorrin 3B => S-Adenosyl-L-homocysteine + 3 proton + Precorrin 4  (cytosol)
   Genes: g.242253.CDS.1376

11. S adenosyl L methionine precorrin 1 C methyltransferase
   S-Adenosyl-L-methionine + Precorrin 1 <=> S-Adenosyl-L-homocysteine + dihydrosirohydrochlorin  (cytosol)
   Genes: g.242253.CDS.716

12. S adenosyl L methionine uroporphyrinogen III C methyltransferase
   S-Adenosyl-L-methionine + Uroporphyrinogen III <=> S-Adenosyl-L-homocysteine + proton + Precorrin 1  (cytosol)
   Genes: g.242253.CDS.716

13. precorrin-2 C20-methyltransferase, EC 2.1.1.130
   S-Adenosyl-L-methionine + dihydrosirohydrochlorin => S-Adenosyl-L-homocysteine + proton + Precorrin 3 A  (cytosol)
   Genes: g.242253.CDS.1559

14. precorrin-4 C11-methyltransferase, EC 2.1.1.133
   S-Adenosyl-L-methionine + Precorrin 4 => S-Adenosyl-L-homocysteine + proton + Precorrin 5  (cytosol)
   Genes: g.242253.CDS.1824

15. precorrin-6A reductase, EC 1.3.1.54
   proton + Nicotinamide adenine dinucleotide phosphate - reduced + Precorrin 6A => Nicotinamide adenine dinucleotide phosphate + Precorrin 6B  (cytosol)
   Genes: g.242253.CDS.1385 or g.242253.CDS.1082

16. precorrin-6Y C5,15-methyltransferase (decarboxylating), EC 2.1.1.132
   2 S-Adenosyl-L-methionine + Precorrin 6B => 2 S-Adenosyl-L-homocysteine + carbon dioxide + 2 proton + Precorrin 8  (cytosol)
   Genes: g.242253.CDS.1154 or g.242253.CDS.1154

17. precorrin-8X methylmutase, EC 5.4.99.61
   proton + Precorrin 8 => Hydrogenobyrinate  (cytosol)
   Genes: g.242253.CDS.1376 or g.242253.CDS.1254

18. alpha-ribazole 5-phosphate phosphatase, EC 3.1.3.73
   N1-(5-Phospho-alpha-D-ribosyl)-5,6-dimethylbenzimidazole + Water => hydrogenphosphate + N1-(alpha-D-ribosyl)-5,6-dimethylbenzimidazole  (cytosol)
   Genes: unknown gene

19. sirohydrochlorin cobaltochelatase, irreversible
   Co2+ + sirohydrochlorin => cobalt-precorrin 2 + proton  (cytosol)
   Genes: g.242253.CDS.1447

20. precorrin-2 C20-methyltransferase, EC 2.1.1.151
   S-Adenosyl-L-methionine + cobalt-precorrin 2 => S-Adenosyl-L-homocysteine + cobalt-precorrin 3 + proton  (cytosol)
   Genes: g.242253.CDS.1559

21. precorrin-3B C17-methyltransferase, EC 2.1.1.131
   S-Adenosyl-L-methionine + cobalt-precorrin 3 => S-Adenosyl-L-homocysteine + cobalt-precorrin 4  (cytosol)
   Genes: g.242253.CDS.1376

22. precorrin-4 C11-methyltransferase, EC 2.1.1.133
   S-Adenosyl-L-methionine + cobalt-precorrin 4 => S-Adenosyl-L-homocysteine + cobalt-precorrin 5 + proton  (cytosol)
   Genes: g.242253.CDS.1824

23. Precorrin-5 C1-methyltransferase, step 1
   cobalt-precorrin 5 + Water => acetaldehyde + Cobalt-precorrin-5b + proton  (cytosol)
   Genes: g.242253.CDS.1824

24. Precorrin-5 C1-methyltransferase, step 2
   S-Adenosyl-L-methionine + Cobalt-precorrin-5b => S-Adenosyl-L-homocysteine + cobalt-precorrin 6  (cytosol)
   Genes: g.242253.CDS.1385 or g.242253.CDS.1082

25. precorrin-6A reductase, EC 1.3.1.54
   cobalt-precorrin 6 + proton + Nicotinamide adenine dinucleotide phosphate - reduced => cobalt-dihydro-precorrin 6 + Nicotinamide adenine dinucleotide phosphate  (cytosol)
   Genes: g.242253.CDS.1385 or g.242253.CDS.1082

26. precorrin-6Y C5,15-methyltransferase (decarboxylating), EC 2.1.1.132
   2 S-Adenosyl-L-methionine + cobalt-dihydro-precorrin 6 => 2 S-Adenosyl-L-homocysteine + carbon dioxide + cobalt-precorrin 8 + proton  (cytosol)
   Genes: g.242253.CDS.1154

27. precorrin-8X methylmutase, EC 5.4.99.60
   cobalt-precorrin 8 <=> Cobyrinate  (cytosol)
   Genes: g.242253.CDS.1376 or g.242253.CDS.1254

28. threonine-phosphate decarboxylase
   proton + L-Threonine O-3-phosphate => D-1-Aminopropan-2-ol O-phosphate + carbon dioxide  (cytosol)
   Genes: g.242253.CDS.1486

Genes: g.242253.CDS.1912, g.242253.CDS.1956, g.242253.CDS.1398, g.242253.CDS.841, g.242253.CDS.1866, g.242253.CDS.1559, g.242253.CDS.1376, g.242253.CDS.1824, g.242253.CDS.1385, g.242253.CDS.1082, g.242253.CDS.1154, g.242253.CDS.1254, g.242253.CDS.1050, g.242253.CDS.716, g.242253.CDS.1447, g.242253.CDS.1486

Subsystem: Vitamin B12 metabolism